One subsystem of 645462.3.PATRIC.KEGGprot.bhi (csbl/cdifficile_diet_interactions), a genome-scale metabolic model of an organism or community that the file does not name: 5 reactions and 14 genes.
The model file names no subsystems; reactions are grouped by the subsystem or pathway that their identifiers have in BiGG, VMH, KEGG or MetaCyc, so a group may be only a fragment of its pathway.
The model names genes by KEGG entries, such as bcir:C2I06_15950. These are probably homologs, not this organism's own genes.

1. rxn07486, EC 2.7.1.69
   L-Ascorbate + Protein N-pros-phosphohistidine <=> L-Ascorbate 6-phosphate + Protein histidine  (cytosol)
   Genes: bcir:C2I06_15950 or cdf:CD630_25550 or dpm:FNV33_02195 or cdc:CD196_2392 or sga:GALLO_2114 or cdf:CD630_36290 or stb:SGPB_1907 or crn:CAR_c15250 or pih:UB51_09680 or cdf:CD630_36300

2. 5-Dehydro-4-deoxy-D-glucarate tartronate-semialdehyde-lyase, EC 4.1.2.20
   5-Dehydro-4-deoxy-D-glucarate <=> Tartronate semialdehyde + Pyruvate  (cytosol)
   Genes: cdc:CD196_1881

3. rxn02346, EC 4.1.2.20
   Pyruvate + Tartronate semialdehyde <=> 2-Dehydro-3-deoxy-D-glucarate  (cytosol)
   Genes: cdc:CD196_1881

4. L-Galactose:Nad+ 1-Oxidoreductase, EC 1.1.1.122, 1.1.1.316
   L-Galactose + NAD <=> L-Galactono-1,4-lactone + NADH + H+  (cytosol)
   Genes: rxy:Rxyl_3006 or pbk:Back11_08380

5. D-Glucuronolactone:NAD+ oxidoreductase, EC 1.2.1.3
   Glucurone + 2 H2O + NAD <=> D-Glucarate + NADH + 3 H+  (cytosol)
   Genes: cdc:CD196_2070

Subsystem: Ascorbate and aldarate metabolism